# Metabolic pathways - Butyrivibrio fibrisolvens (part 3 of 5)
KEGG pathway bfi01100
Organism: Butyrivibrio fibrisolvens (Prokaryotes > Bacteria > Clostridia > Butyrivibrio)
Genes are placed on KEGG's reference pathway by orthology. The organism may not use every step.

## Shikimate pathway, phosphoenolpyruvate + erythrose-4P => chorismate (module M00022, partly present)
(2) 2-Dehydro-3-deoxy-D-arabino-heptonate 7-phosphate <=> 3-Dehydroquinate. 2-Dehydro-3-deoxy-D-arabino-heptonate 7-phosphate <=> 3-Dehydroquinate + Orthophosphate (R03083, EC 4.2.3.4). Catalysed by 3-dehydroquinate synthase: CIY_19400.
(3) 3-Dehydroquinate <=> 3-Dehydroshikimate. Reaction R03084. No gene is listed for this step.
(4) 3-Dehydroshikimate <=> Shikimate. Reaction R02413. No gene is listed for this step.
(5) Shikimate <=> Shikimate 3-phosphate. ATP + Shikimate <=> ADP + Shikimate 3-phosphate (R02412, EC 2.7.1.71). Catalysed by shikimate kinase: CIY_08850, CIY_14500; shikimate kinase / 3-dehydroquinate synthase: CIY_19400.
(6) Shikimate 3-phosphate <=> 5-O-(1-Carboxyvinyl)-3-phosphoshikimate. Phosphoenolpyruvate + Shikimate 3-phosphate <=> Orthophosphate + 5-O-(1-Carboxyvinyl)-3-phosphoshikimate (R03460, EC 2.5.1.19). Catalysed by 3-phosphoshikimate 1-carboxyvinyltransferase: CIY_17940.
(7) 5-O-(1-Carboxyvinyl)-3-phosphoshikimate <=> Chorismate. 5-O-(1-Carboxyvinyl)-3-phosphoshikimate <=> Chorismate + Orthophosphate (R01714, EC 4.2.3.5). Catalysed by chorismate synthase: CIY_17340.

## Thiamine biosynthesis, prokaryotes, AIR (+ DXP/tyrosine) => TMP/TPP (module M00127, partly present)
(1) Sulfur-carrier protein <=> Adenylyl-[sulfur-carrier protein]. Reaction R07459. No gene is listed for this step.
(2) Adenylyl-[sulfur-carrier protein] <=> Thiocarboxy-[sulfur-carrier protein]. [Enzyme]-S-sulfanylcysteine + Adenylyl-[sulfur-carrier protein] + Reduced acceptor <=> AMP + Thiocarboxy-[sulfur-carrier protein] + [Enzyme]-cysteine + Acceptor (R07461, EC 2.8.1.4). Catalysed by tRNA uracil 4-sulfurtransferase: CIY_17230.
(3) New starting compound: L-Tyrosine <=> Iminoglycine. L-Tyrosine + S-Adenosyl-L-methionine + Reduced acceptor <=> Iminoglycine + 4-Cresol + 5'-Deoxyadenosine + L-Methionine + Acceptor (R10246, EC 4.1.99.19). Catalysed by 2-iminoacetate synthase: CIY_24000, CIY_24690.
(4) 1-Deoxy-D-xylulose 5-phosphate + Iminoglycine + Thiocarboxy-[sulfur-carrier protein] <=> 2-[(2R,5Z)-2-Carboxy-4-methylthiazol-5(2H)-ylidene]ethyl phosphate. Reaction R10247. No gene is listed for this step.
(5) 2-[(2R,5Z)-2-Carboxy-4-methylthiazol-5(2H)-ylidene]ethyl phosphate <=> 2-(2-Carboxy-4-methylthiazol-5-yl)ethyl phosphate. Reaction R09977. No gene is listed for this step.
(6) New starting compound: Aminoimidazole ribotide <=> 4-Amino-2-methyl-5-(phosphooxymethyl)pyrimidine. Aminoimidazole ribotide + S-Adenosyl-L-methionine <=> 4-Amino-2-methyl-5-(phosphooxymethyl)pyrimidine + 5'-Deoxyadenosine + L-Methionine + Formate + CO (R03472, EC 4.1.99.17). Catalysed by phosphomethylpyrimidine synthase: CIY_23990.
(7) 4-Amino-2-methyl-5-(phosphooxymethyl)pyrimidine <=> 4-Amino-5-hydroxymethyl-2-methylpyrimidine diphosphate. ATP + 4-Amino-2-methyl-5-(phosphooxymethyl)pyrimidine <=> ADP + 4-Amino-5-hydroxymethyl-2-methylpyrimidine diphosphate (R04509, EC 2.7.4.7). Catalysed by hydroxymethylpyrimidine/phosphomethylpyrimidine kinase: CIY_24050.
(8) 4-Amino-5-hydroxymethyl-2-methylpyrimidine diphosphate + 2-(2-Carboxy-4-methylthiazol-5-yl)ethyl phosphate <=> Thiamin monophosphate. 4-Amino-5-hydroxymethyl-2-methylpyrimidine diphosphate + 2-(2-Carboxy-4-methylthiazol-5-yl)ethyl phosphate <=> Thiamin monophosphate + Diphosphate + CO2 (R10712, EC 2.5.1.3). Catalysed by thiamine-phosphate pyrophosphorylase: CIY_24060.
(9) Thiamin monophosphate <=> Thiamin diphosphate. Reaction R00617. No gene is listed for this step.

## Guanine ribonucleotide biosynthesis, IMP => GDP,GTP (module M00050, partly present)
(1) IMP <=> Xanthosine 5'-phosphate. IMP + NAD+ + H2O <=> Xanthosine 5'-phosphate + NADH + H+ (R01130, EC 1.1.1.205). Catalysed by IMP dehydrogenase: CIY_10250.
(2) Xanthosine 5'-phosphate <=> GMP. ATP + Xanthosine 5'-phosphate + Ammonia <=> AMP + Diphosphate + GMP (R01230, EC 6.3.5.2). Catalysed by GMP synthase (glutamine-hydrolysing): CIY_09550. Alternatively: ATP + Xanthosine 5'-phosphate + L-Glutamine + H2O <=> AMP + Diphosphate + GMP + L-Glutamate (R01231, EC 6.3.5.2). Catalysed by GMP synthase (glutamine-hydrolysing): CIY_09550.
(3) GMP <=> GDP. ATP + GMP <=> ADP + GDP (R00332, EC 2.7.4.8). Catalysed by guanylate kinase: CIY_18470, CIY_18480, CIY_30230.
(4) GDP <=> GTP. Reaction R00330. No gene is listed for this step.

## Citrate cycle, first carbon oxidation, oxaloacetate => 2-oxoglutarate (module M00010, partly present)
(1) Oxaloacetate + Acetyl-CoA <=> Citrate. Citrate + CoA <=> Acetyl-CoA + H2O + Oxaloacetate (R00351, EC 2.3.3.5). Catalysed by 2-methylcitrate synthase: CIY_14810.
(2) Citrate <=> Isocitrate. Reaction R01325 then R01900 or R01324. No gene is listed for this step.
(3) Isocitrate <=> 2-Oxoglutarate. Isocitrate + NADP+ <=> Oxalosuccinate + NADPH + H+ (R01899, EC 1.1.1.42). Catalysed by isocitrate dehydrogenase: CIY_17990. Then: Oxalosuccinate <=> 2-Oxoglutarate + CO2 (R00268, EC 1.1.1.42). Catalysed by isocitrate dehydrogenase: CIY_17990. Alternatively: Isocitrate + NADP+ <=> 2-Oxoglutarate + CO2 + NADPH + H+ (R00267, EC 1.1.1.42). Catalysed by isocitrate dehydrogenase: CIY_17990.

## NAD biosynthesis, aspartate => quinolinate => NAD (module M00115, partly present)
(1) L-Aspartate <=> Iminoaspartate. L-Aspartate + Oxygen <=> Iminoaspartate + Hydrogen peroxide (R00481, EC 1.4.3.16). Catalysed by L-aspartate oxidase: CIY_04250.
(2) Iminoaspartate <=> Quinolinate. Quinolinate + 2 H2O + Orthophosphate <=> Iminoaspartate + Glycerone phosphate (R04292, EC 2.5.1.72). Catalysed by quinolinate synthase: CIY_04260.
(3) Quinolinate <=> Nicotinate D-ribonucleotide. Nicotinate D-ribonucleotide + Diphosphate + CO2 <=> Quinolinate + 5-Phospho-alpha-D-ribose 1-diphosphate (R03348, EC 2.4.2.19). Catalysed by nicotinate-nucleotide pyrophosphorylase (carboxylating): CIY_04240.
(4) Nicotinate D-ribonucleotide <=> Deamino-NAD+. Reaction R03005. No gene is listed for this step.
(5) Deamino-NAD+ <=> NAD+. ATP + Deamino-NAD+ + Ammonia <=> AMP + Diphosphate + NAD+ (R00189, EC 6.3.1.5). Catalysed by NAD+ synthase: CIY_04400.

## Pantothenate biosynthesis, valine/L-aspartate => pantothenate (module M00119, partly present)
(1) L-Valine <=> 3-Methyl-2-oxobutanoic acid. Reaction R01214 (CIY_09380), as in step 5 of module M00019.
(2) 3-Methyl-2-oxobutanoic acid <=> 2-Dehydropantoate. 5,10-Methylenetetrahydrofolate + 3-Methyl-2-oxobutanoic acid + H2O <=> Tetrahydrofolate + 2-Dehydropantoate (R01226, EC 2.1.2.11). Catalysed by 3-methyl-2-oxobutanoate hydroxymethyltransferase: CIY_23700.
(3) 2-Dehydropantoate <=> (R)-Pantoate. Reaction R02472. No gene is listed for this step.
(4) New starting compound: L-Aspartate <=> beta-Alanine. L-Aspartate <=> beta-Alanine + CO2 (R00489, EC 4.1.1.11). Catalysed by aspartate 1-decarboxylase: CIY_23680.
(5) (R)-Pantoate + beta-Alanine <=> Pantothenate. ATP + (R)-Pantoate + beta-Alanine <=> AMP + Diphosphate + Pantothenate (R02473, EC 6.3.2.1). Catalysed by pantoate--beta-alanine ligase: CIY_23690.

## Adenine ribonucleotide degradation, AMP => Urate (module M00958, partly present)
(1) AMP <=> IMP. Reaction R00181. No gene is listed for this step.
(2) IMP <=> Inosine. IMP + H2O <=> Inosine + Orthophosphate (R01126, EC 3.1.3.5). Catalysed by 5'/3'-nucleotidase: CIY_16520; 5'-nucleotidase / UDP-sugar diphosphatase: CIY_22480.
(3) From the substrate of step 1: AMP <=> Adenosine. AMP + H2O <=> Adenosine + Orthophosphate (R00183, EC 3.1.3.5). Catalysed by 5'/3'-nucleotidase: CIY_16520; 5'-nucleotidase / UDP-sugar diphosphatase: CIY_22480.
(4) Adenosine <=> Inosine. Adenosine + H2O <=> Inosine + Ammonia (R01560, EC 3.5.4.4). Catalysed by purine-nucleoside/S-methyl-5'-thioadenosine phosphorylase / adenosine deaminase: CIY_09750.
(5) Inosine <=> Hypoxanthine. Inosine + Orthophosphate <=> Hypoxanthine + alpha-D-Ribose 1-phosphate (R01863, EC 2.4.2.1). Catalysed by purine-nucleoside phosphorylase: CIY_01240; purine-nucleoside/S-methyl-5'-thioadenosine phosphorylase / adenosine deaminase: CIY_09750.
(6) Hypoxanthine <=> Xanthine. Reaction R01768 or R01769. No gene is listed for this step.
(7) Xanthine <=> Urate. Reaction R02103 or R02107. No gene is listed for this step.

## Phenylalanine biosynthesis, chorismate => phenylpyruvate => phenylalanine (module M00024, partly present)
(1) Chorismate <=> Prephenate (R01715, EC 5.4.99.5). Catalysed by chorismate mutase: CIY_02460; chorismate mutase / prephenate dehydratase: CIY_20730.
(2) Prephenate <=> Phenylpyruvate. Prephenate <=> Phenylpyruvate + H2O + CO2 (R01373, EC 4.2.1.51). Catalysed by chorismate mutase / prephenate dehydratase: CIY_20730.
(3) Phenylpyruvate <=> L-Phenylalanine. L-Phenylalanine + 2-Oxoglutarate <=> Phenylpyruvate + L-Glutamate (R00694, EC 2.6.1.1, 2.6.1.9). Catalysed by histidinol-phosphate aminotransferase: CIY_23080; aspartate aminotransferase: CIY_29840.

## Tyrosine biosynthesis, chorismate => HPP => tyrosine (module M00025, partly present)
(1) Chorismate <=> Prephenate. Reaction R01715 (CIY_02460, CIY_20730), as in step 1 of module M00024.
(2) Prephenate <=> 3-(4-Hydroxyphenyl)pyruvate. Prephenate + NAD+ <=> 3-(4-Hydroxyphenyl)pyruvate + CO2 + NADH + H+ (R01728, EC 1.3.1.12). Catalysed by prephenate dehydrogenase: CIY_17950.
(3) 3-(4-Hydroxyphenyl)pyruvate <=> L-Tyrosine. L-Tyrosine + 2-Oxoglutarate <=> 3-(4-Hydroxyphenyl)pyruvate + L-Glutamate (R00734, EC 2.6.1.1, 2.6.1.9). Catalysed by histidinol-phosphate aminotransferase: CIY_23080; aspartate aminotransferase: CIY_29840.

## C10-C20 isoprenoid biosynthesis, bacteria (module M00364, partly present)
(1) Dimethylallyl diphosphate + Isopentenyl diphosphate <=> Geranyl diphosphate. Dimethylallyl diphosphate + Isopentenyl diphosphate <=> Diphosphate + Geranyl diphosphate (R01658, EC 2.5.1.1). Catalysed by geranylgeranyl diphosphate synthase, type II: CIY_16570.
(2) Geranyl diphosphate + Isopentenyl diphosphate <=> trans,trans-Farnesyl diphosphate. Geranyl diphosphate + Isopentenyl diphosphate <=> Diphosphate + trans,trans-Farnesyl diphosphate (R02003, EC 2.5.1.10). Catalysed by geranylgeranyl diphosphate synthase, type II: CIY_16570.
(3) trans,trans-Farnesyl diphosphate + Isopentenyl diphosphate <=> Geranylgeranyl diphosphate. trans,trans-Farnesyl diphosphate + Isopentenyl diphosphate <=> Diphosphate + Geranylgeranyl diphosphate (R02061, EC 2.5.1.29). Catalysed by geranylgeranyl diphosphate synthase, type II: CIY_16570.

## Adenine ribonucleotide biosynthesis, IMP => ADP,ATP (module M00049, partly present)
(1) IMP <=> N6-(1,2-Dicarboxyethyl)-AMP. GTP + IMP + L-Aspartate <=> GDP + Orthophosphate + N6-(1,2-Dicarboxyethyl)-AMP (R01135, EC 6.3.4.4). Catalysed by adenylosuccinate synthase: CIY_19900.
(2) N6-(1,2-Dicarboxyethyl)-AMP <=> AMP. N6-(1,2-Dicarboxyethyl)-AMP <=> Fumarate + AMP (R01083, EC 4.3.2.2). Catalysed by adenylosuccinate lyase: CIY_14610.
(3) AMP <=> ADP. ATP + AMP <=> 2 ADP (R00127, EC 2.7.4.3). Catalysed by adenylate kinase: CIY_02890.
(4) ADP <=> ATP. Reaction R00331. No gene is listed for this step.

## Pyrimidine ribonucleotide biosynthesis, UMP => UDP/UTP,CDP/CTP (module M00052, partly present)
(1) UMP <=> UDP. ATP + UMP <=> ADP + UDP (R00158, EC 2.7.4.22). Catalysed by uridylate kinase: CIY_20830.
(2) UDP <=> UTP. Reaction R00156. No gene is listed for this step.
(3) UTP <=> CTP. ATP + UTP + Ammonia <=> ADP + Orthophosphate + CTP (R00571, EC 6.3.4.2). Catalysed by CTP synthase: CIY_31190. Alternatively: ATP + UTP + L-Glutamine + H2O <=> ADP + Orthophosphate + CTP + L-Glutamate (R00573, EC 6.3.4.2). Catalysed by CTP synthase: CIY_31190.
(4) CTP <=> CDP. Reaction R00570. No gene is listed for this step.

## Isoleucine biosynthesis, pyruvate => 2-oxobutanoate (module M00535, partly present)
(1) Pyruvate <=> (R)-2-Methylmalate. Reaction R07399. No gene is listed for this step.
(2) (R)-2-Methylmalate <=> 2-Methylmaleate. (R)-2-Methylmalate <=> 2-Methylmaleate + H2O (R03896, EC 4.2.1.35). Catalysed by 3-isopropylmalate/(R)-2-methylmalate dehydratase large subunit: CIY_22180, CIY_22200; 3-isopropylmalate/(R)-2-methylmalate dehydratase small subunit: CIY_22190, CIY_22210.
(3) 2-Methylmaleate <=> D-erythro-3-Methylmalate. 2-Methylmaleate + H2O <=> D-erythro-3-Methylmalate (R03898, EC 4.2.1.35). Catalysed by 3-isopropylmalate/(R)-2-methylmalate dehydratase large subunit: CIY_22180, CIY_22200; 3-isopropylmalate/(R)-2-methylmalate dehydratase small subunit: CIY_22190, CIY_22210.
(4) D-erythro-3-Methylmalate <=> 2-Oxobutanoate. 2-Oxobutanoate + CO2 + NADH + H+ <=> D-erythro-3-Methylmalate + NAD+ (R00994, EC 1.1.1.85). Catalysed by 3-isopropylmalate dehydrogenase: CIY_33260.

## Galactose degradation, Leloir pathway, galactose => alpha-D-glucose-1P (module M00632, partly present)
(1) D-Galactose <=> alpha-D-Galactose (R10619, EC 5.1.3.3). Catalysed by aldose 1-epimerase: CIY_06840.
(2) alpha-D-Galactose <=> alpha-D-Galactose 1-phosphate. ATP + alpha-D-Galactose <=> ADP + alpha-D-Galactose 1-phosphate (R01092, EC 2.7.1.6). Catalysed by galactokinase: CIY_29760.
(3) alpha-D-Galactose 1-phosphate + UDP-glucose <=> UDP-alpha-D-galactose + D-Glucose 1-phosphate. Reaction R00955. No gene is listed for this step.
(4) UDP-alpha-D-galactose <=> UDP-glucose. Reaction R00291 (CIY_20640), as in step 1 of module M01004.

## Fatty acid biosynthesis, initiation (module M00082, partly present)
(1) Acetyl-CoA <=> Malonyl-CoA. ATP + Acetyl-CoA + HCO3- <=> ADP + Orthophosphate + Malonyl-CoA (R00742, EC 6.4.1.2). Catalysed by acetyl-CoA carboxylase, biotin carboxylase subunit: CIY_07700; acetyl-CoA carboxylase carboxyl transferase subunit alpha: CIY_07730; acetyl-CoA carboxylase carboxyl transferase subunit beta: CIY_07720; acetyl-CoA carboxylase biotin carboxyl carrier protein: CIY_07690.
(2) Malonyl-CoA <=> Malonyl-[acyl-carrier protein]. Malonyl-CoA + Acyl-carrier protein <=> CoA + Malonyl-[acyl-carrier protein] (R01626, EC 2.3.1.39). Catalysed by [acyl-carrier-protein] S-malonyltransferase: CIY_07770.
(3) From the substrate of step 1: Acetyl-CoA <=> Acetyl-[acyl-carrier protein]. Reaction R01624. No gene is listed for this step.
(4) Acetyl-[acyl-carrier protein] + Malonyl-[acyl-carrier protein] <=> Acetoacetyl-[acp]. Reaction R04355 (CIY_07790), as in step 1 of module M00083.

## Cysteine biosynthesis, methionine => cysteine (module M00609, partly present)
(1) L-Methionine <=> S-Adenosyl-L-methionine. Orthophosphate + Diphosphate + S-Adenosyl-L-methionine <=> ATP + L-Methionine + H2O (R00177, EC 2.5.1.6). Catalysed by S-adenosylmethionine synthetase: CIY_05630, CIY_11680.
(2) S-Adenosyl-L-methionine <=> S-Adenosyl-L-homocysteine. Reaction R10404. No gene is listed for this step.
(3) S-Adenosyl-L-homocysteine <=> S-Ribosyl-L-homocysteine. S-Adenosyl-L-homocysteine + H2O <=> S-Ribosyl-L-homocysteine + Adenine (R00194, EC 3.2.2.9). Catalysed by adenosylhomocysteine nucleosidase: CIY_04720, CIY_11760.
(4) S-Ribosyl-L-homocysteine <=> L-Homocysteine. S-Ribosyl-L-homocysteine <=> (S)-4,5-Dihydroxypentane-2,3-dione + L-Homocysteine (R01291, EC 4.4.1.21). Catalysed by S-ribosylhomocysteine lyase: CIY_04730.
(5) L-Homocysteine <=> L-Cystathionine. Reaction R10305. No gene is listed for this step.
(6) L-Cystathionine <=> L-Cysteine. Reaction R01001. No gene is listed for this step.

## Guanine ribonucleotide degradation, GMP => Urate (module M00959, partly present)
(1) GMP <=> Guanosine. GMP + H2O <=> Guanosine + Orthophosphate (R01227, EC 3.1.3.5). Catalysed by 5'/3'-nucleotidase: CIY_16520; 5'-nucleotidase / UDP-sugar diphosphatase: CIY_22480.
(2) Guanosine <=> Guanine. Guanosine + Orthophosphate <=> Guanine + alpha-D-Ribose 1-phosphate (R02147, EC 2.4.2.1). Catalysed by purine-nucleoside phosphorylase: CIY_01240; purine-nucleoside/S-methyl-5'-thioadenosine phosphorylase / adenosine deaminase: CIY_09750.
(3) Guanine <=> Xanthine. Guanine + H2O <=> Xanthine + Ammonia (R01676, EC 3.5.4.3). Catalysed by guanine deaminase: CIY_08400.
(4) Xanthine <=> Urate. Reaction R02103 or R02107. No gene is listed for this step.

## Thiamine salvage pathway, HMP/HET => TMP (module M00899, partly present)
(1) 5-(2-Hydroxyethyl)-4-methylthiazole <=> 4-Methyl-5-(2-phosphooxyethyl)thiazole. Reaction R04448. No gene is listed for this step.
(2) New starting compound: 4-Amino-5-hydroxymethyl-2-methylpyrimidine <=> 4-Amino-2-methyl-5-(phosphooxymethyl)pyrimidine. ATP + 4-Amino-5-hydroxymethyl-2-methylpyrimidine <=> ADP + 4-Amino-2-methyl-5-(phosphooxymethyl)pyrimidine (R03471, EC 2.7.1.49). Catalysed by hydroxymethylpyrimidine/phosphomethylpyrimidine kinase: CIY_24050.
(3) 4-Amino-2-methyl-5-(phosphooxymethyl)pyrimidine <=> 4-Amino-5-hydroxymethyl-2-methylpyrimidine diphosphate. Reaction R04509 (CIY_24050), as in step 7 of module M00127.
(4) 4-Amino-5-hydroxymethyl-2-methylpyrimidine diphosphate + 4-Methyl-5-(2-phosphooxyethyl)thiazole <=> Thiamin monophosphate. 4-Amino-5-hydroxymethyl-2-methylpyrimidine diphosphate + 4-Methyl-5-(2-phosphooxyethyl)thiazole <=> Diphosphate + Thiamin monophosphate (R03223, EC 2.5.1.3). Catalysed by thiamine-phosphate pyrophosphorylase: CIY_24060.

## Polyamine biosynthesis, arginine => agmatine => putrescine => spermidine (module M00133, partly present)
(1) L-Arginine <=> Agmatine. L-Arginine <=> Agmatine + CO2 (R00566, EC 4.1.1.19). Catalysed by arginine decarboxylase: CIY_29980.
(2) Agmatine <=> Putrescine. Reaction R01157. No gene is listed for this step.
(3) New starting compound: S-Adenosyl-L-methionine <=> S-Adenosylmethioninamine. Reaction R00178. No gene is listed for this step.
(4) S-Adenosylmethioninamine + Putrescine <=> Spermidine. S-Adenosylmethioninamine + Putrescine <=> 5'-Methylthioadenosine + Spermidine (R01920, EC 2.5.1.16). Catalysed by spermidine synthase: CIY_29970.

## Glycogen degradation, glycogen => glucose-6P (module M00855, partly present)
(1) Starch <=> D-Glucose 1-phosphate. Starch + Orthophosphate <=> Amylose + D-Glucose 1-phosphate (R02111, EC 2.4.1.1). Catalysed by glycogen phosphorylase: CIY_00330, CIY_26510; 4-alpha-glucanotransferase: CIY_07220.
(2) D-Glucose 1-phosphate <=> D-Glucose 6-phosphate (R08639, EC 5.4.2.2). Catalysed by phosphoglucomutase: CIY_04690, CIY_10220.

## UDP-L-FucNAc biosynthesis, UDP-GlcNAc => UDP-L-FucNAc (module M00923, partly present)
(1) UDP-N-acetyl-alpha-D-glucosamine <=> UDP-2-acetamido-2,6-dideoxy-beta-L-arabino-hexos-4-ulose. UDP-N-acetyl-alpha-D-glucosamine <=> UDP-2-acetamido-2,6-dideoxy-beta-L-arabino-hexos-4-ulose + H2O (R09697, EC 4.2.1.115). Catalysed by UDP-N-acetylglucosamine 4,6-dehydratase: CIY_26610.
(2) UDP-2-acetamido-2,6-dideoxy-beta-L-arabino-hexos-4-ulose <=> UDP-2-acetamido-2,6-dideoxy-beta-L-lyxo-4-hexulose. Reaction R12553. No gene is listed for this step.
(3) UDP-2-acetamido-2,6-dideoxy-beta-L-lyxo-4-hexulose <=> UDP-2-acetamido-2,6-dideoxy-beta-L-talose. Reaction R12552. No gene is listed for this step.
(4) UDP-2-acetamido-2,6-dideoxy-beta-L-talose <=> UDP-N-acetyl-beta-L-fucosamine (R10676, EC 5.1.3.28). Catalysed by UDP-N-acetyl-L-fucosamine synthase: CIY_26620.

## GDP-DDmanHep biosynthesis, sedoheptulose-7P => GDP-DDmanHep (module M01028, partly present)
(1) Sedoheptulose 7-phosphate <=> D-glycero-alpha-D-manno-Heptose 7-phosphate (R09769, EC 5.3.1.28). Catalysed by D-sedoheptulose 7-phosphate isomerase: CIY_06030.
(2) D-glycero-alpha-D-manno-Heptose 7-phosphate <=> D-glycero-alpha-D-manno-Heptose 1,7-bisphosphate. Reaction R09770. No gene is listed for this step.
(3) D-glycero-alpha-D-manno-Heptose 1,7-bisphosphate <=> D-glycero-alpha-D-manno-Heptose 1-phosphate. D-glycero-alpha-D-manno-Heptose 1,7-bisphosphate + H2O <=> D-glycero-alpha-D-manno-Heptose 1-phosphate + Orthophosphate (R09771, EC 3.1.3.83). Catalysed by D-glycero-D-manno-heptose 1,7-bisphosphate phosphatase: CIY_06020.
(4) D-glycero-alpha-D-manno-Heptose 1-phosphate <=> GDP-D-glycero-alpha-D-manno-heptose. Reaction R09772. No gene is listed for this step.

## Further reactions
- Hexanoyl-CoA <=> trans-Hex-2-enoyl-CoA. Hexanoyl-CoA + FAD <=> trans-Hex-2-enoyl-CoA + FADH2 (R04751, EC 1.3.8.1). Catalysed by butyryl-CoA dehydrogenase: CIY_01180.
- 3-Oxohexanoyl-CoA <=> Butanoyl-CoA + Acetyl-CoA. Acetyl-CoA + Butanoyl-CoA <=> CoA + 3-Oxohexanoyl-CoA (R01177, EC 2.3.1.9). Catalysed by acetyl-CoA C-acetyltransferase: CIY_01200.
- Butanoyl-CoA <=> Crotonoyl-CoA. Butanoyl-CoA + FAD <=> FADH2 + Crotonoyl-CoA (R01175, EC 1.3.8.1). Catalysed by butyryl-CoA dehydrogenase: CIY_01180.
- Crotonoyl-CoA <=> (S)-3-Hydroxybutanoyl-CoA. (S)-3-Hydroxybutanoyl-CoA <=> Crotonoyl-CoA + H2O (R03026, EC 4.2.1.150). Catalysed by short-chain-enoyl-CoA hydratase: CIY_00370.
- Acetoacetyl-CoA <=> Acetyl-CoA. 2 Acetyl-CoA <=> CoA + Acetoacetyl-CoA (R00238, EC 2.3.1.9). Catalysed by acetyl-CoA C-acetyltransferase: CIY_01200.
- Fumarate <=> (S)-Malate. (S)-Malate <=> Fumarate + H2O (R01082, EC 4.2.1.2). Catalysed by fumarate hydratase subunit alpha: CIY_30660; fumarate hydratase subunit beta: CIY_30670.
- 4-Hydroxy-2-oxopentanoate <=> Pyruvate + Acetaldehyde. Acetaldehyde + Pyruvate <=> 4-Hydroxy-2-oxopentanoate (R00750, EC 4.1.3.39). Catalysed by 4-hydroxy 2-oxovalerate aldolase: CIY_16940, CIY_27770.
- Acetyl-CoA <=> Pyruvate. 2 Reduced ferredoxin + Acetyl-CoA + CO2 + 2 H+ <=> 2 Oxidized ferredoxin + Pyruvate + CoA (R01196, EC 1.2.7.1). Catalysed by pyruvate-ferredoxin/flavodoxin oxidoreductase: CIY_10260.
- Acetyl-CoA <=> Pyruvate. Pyruvate + CoA + Oxidized flavodoxin <=> Acetyl-CoA + CO2 + Reduced flavodoxin (R10866, EC 1.2.8.1). Catalysed by pyruvate-ferredoxin/flavodoxin oxidoreductase: CIY_10260.
- Pyruvate <=> Phosphoenolpyruvate. ATP + Pyruvate + Orthophosphate <=> AMP + Phosphoenolpyruvate + Diphosphate (R00206, EC 2.7.9.1). Catalysed by pyruvate, orthophosphate dikinase: CIY_13020.
- 2-Oxoglutarate <=> L-Glutamate. L-Glutamate + NADP+ + H2O <=> 2-Oxoglutarate + Ammonia + NADPH + H+ (R00248, EC 1.4.1.13, 1.4.1.4). Catalysed by glutamate dehydrogenase (NADP+): CIY_14620; glutamate synthase (NADPH) large chain: CIY_15160; glutamate synthase (NADPH) small chain: CIY_15170, CIY_15730.
- 5'-Methylthioadenosine <=> 5-Methylthio-D-ribose. 5'-Methylthioadenosine + H2O <=> Adenine + 5-Methylthio-D-ribose (R01401, EC 3.2.2.9). Catalysed by adenosylhomocysteine nucleosidase: CIY_04720, CIY_11760.
- 5'-Methylthioadenosine <=> S-Methyl-5-thio-D-ribose 1-phosphate. 5'-Methylthioadenosine + Orthophosphate <=> Adenine + S-Methyl-5-thio-D-ribose 1-phosphate (R01402, EC 2.4.2.28). Catalysed by purine-nucleoside/S-methyl-5'-thioadenosine phosphorylase / adenosine deaminase: CIY_09750.
- CTP + D-Ribitol 5-phosphate <=> CDP-ribitol. CTP + D-Ribitol 5-phosphate <=> Diphosphate + CDP-ribitol (R02921, EC 2.7.7.40). Catalysed by D-ribitol-5-phosphate cytidylyltransferase: CIY_06320.
- L-Glutamate <=> L-Glutamyl-tRNA(Glu). tRNA(Glu) + L-Glutamate + ATP <=> L-Glutamyl-tRNA(Glu) + Diphosphate + AMP (R05578, EC 6.1.1.17, 6.1.1.24). Catalysed by glutamyl-tRNA synthetase: CIY_21430.
- Porphobilinogen <=> Hydroxymethylbilane. 4 Porphobilinogen + H2O <=> Hydroxymethylbilane + 4 Ammonia (R00084, EC 2.5.1.61). Catalysed by hydroxymethylbilane synthase: CIY_11910.
- Hydroxymethylbilane <=> Uroporphyrinogen III. Hydroxymethylbilane <=> Uroporphyrinogen III + H2O (R03165, EC 4.2.1.75). Catalysed by uroporphyrinogen III methyltransferase / synthase: CIY_11930.
- 2-Phosphoglycolate <=> Glycolate. 2-Phosphoglycolate + H2O <=> Glycolate + Orthophosphate (R01334, EC 3.1.3.18). Catalysed by phosphoglycolate phosphatase: CIY_17440, CIY_19990.
- Uridine <=> alpha-D-Ribose 1-phosphate. Uridine + Orthophosphate <=> Uracil + alpha-D-Ribose 1-phosphate (R01876, EC 2.4.2.2). Catalysed by pyrimidine-nucleoside phosphorylase: CIY_19730.
- UDP-glucose <=> UDP-glucuronate. UDP-glucose + H2O + 2 NAD+ <=> UDP-glucuronate + 2 NADH + 2 H+ (R00286, EC 1.1.1.22). Catalysed by UDPglucose 6-dehydrogenase: CIY_26160.
- Xylitol <=> D-Xylulose. Xylitol + NAD+ <=> D-Xylulose + NADH + H+ (R01896, EC 1.1.1.14). Catalysed by L-iditol 2-dehydrogenase: CIY_06310.
- D-Xylulose <=> D-Xylulose 5-phosphate. ATP + D-Xylulose <=> ADP + D-Xylulose 5-phosphate (R01639, EC 2.7.1.17). Catalysed by xylulokinase: CIY_09040.
- N-Succinyl-2-L-amino-6-oxoheptanedioate <=> N-Succinyl-LL-2,6-diaminoheptanedioate. N-Succinyl-LL-2,6-diaminoheptanedioate + 2-Oxoglutarate <=> N-Succinyl-2-L-amino-6-oxoheptanedioate + L-Glutamate (R04475, EC 2.6.1.17). Catalysed by acetylornithine/N-succinyldiaminopimelate aminotransferase: CIY_21840.
- (3S)-3-Hydroxyadipyl-CoA <=> 3-Oxoadipyl-CoA. (3S)-3-Hydroxyadipyl-CoA + NAD+ <=> 3-Oxoadipyl-CoA + NADH + H+ (R06941, EC 1.1.1.157). Catalysed by 3-hydroxybutyryl-CoA dehydrogenase: CIY_01190.
- Oxaloacetate + Propanoyl-CoA <=> 2-Methylcitrate. 2-Methylcitrate + CoA <=> Propanoyl-CoA + Oxaloacetate + H2O (R00931, EC 2.3.3.5). Catalysed by 2-methylcitrate synthase: CIY_14810.
- L-Leucine <=> 4-Methyl-2-oxopentanoate. L-Leucine + 2-Oxoglutarate <=> 4-Methyl-2-oxopentanoate + L-Glutamate (R01090, EC 2.6.1.42). Catalysed by branched-chain amino acid aminotransferase: CIY_09380.
- Oxaloacetate <=> Phosphoenolpyruvate. ATP + Oxaloacetate <=> ADP + Phosphoenolpyruvate + CO2 (R00341, EC 4.1.1.49). Catalysed by phosphoenolpyruvate carboxykinase (ATP): CIY_14820.
- Oxaloacetate <=> L-Aspartate. L-Aspartate + 2-Oxoglutarate <=> Oxaloacetate + L-Glutamate (R00355, EC 2.6.1.1). Catalysed by aspartate aminotransferase: CIY_29840.
- Anthraniloyl-CoA <=> 2-Methylquinolin-4-ol. Anthraniloyl-CoA + 2 Malonyl-CoA <=> 2-Methylquinolin-4-ol + 3 CO2 + 3 CoA (R12049, EC 2.3.1.-). Catalysed by acyl carrier protein: CIY_04640, CIY_07680, CIY_20560, CIY_25210.
- Indoleglycerol phosphate <=> Indole. Indoleglycerol phosphate <=> Indole + D-Glyceraldehyde 3-phosphate (R02340, EC 4.2.1.20). Catalysed by tryptophan synthase alpha chain: CIY_15080; tryptophan synthase beta chain: CIY_15060.
- D-4'-Phosphopantothenate <=> (R)-4'-Phosphopantothenoyl-L-cysteine. CTP + D-4'-Phosphopantothenate + L-Cysteine <=> CMP + Diphosphate + (R)-4'-Phosphopantothenoyl-L-cysteine (R04231, EC 6.3.2.5). Catalysed by phosphopantothenoylcysteine decarboxylase / phosphopantothenate---cysteine ligase: CIY_06350.
- (R)-4'-Phosphopantothenoyl-L-cysteine <=> Pantetheine 4'-phosphate. (R)-4'-Phosphopantothenoyl-L-cysteine <=> Pantetheine 4'-phosphate + CO2 (R03269, EC 4.1.1.36). Catalysed by phosphopantothenoylcysteine decarboxylase / phosphopantothenate---cysteine ligase: CIY_06350.
- Nitrogen <=> Ammonia. 16 ATP + Nitrogen + 8 Reduced ferredoxin + 8 H+ + 16 H2O <=> 16 Orthophosphate + 16 ADP + 8 Oxidized ferredoxin + 2 Ammonia + Hydrogen (R05185, EC 1.18.6.1). Catalysed by nitrogenase iron protein NifH: CIY_11690; nitrogenase molybdenum-iron protein beta chain: CIY_11720.
- L-2-Amino-6-oxoheptanedioate <=> meso-2,6-Diaminoheptanedioate. meso-2,6-Diaminoheptanedioate + NADP+ + H2O <=> L-2-Amino-6-oxoheptanedioate + Ammonia + NADPH + H+ (R02755, EC 1.4.1.16). Catalysed by diaminopimelate dehydrogenase: CIY_14290.
- 5,10-Methylenetetrahydrofolate <=> 5-Methyltetrahydrofolate. 5-Methyltetrahydrofolate + NAD+ <=> 5,10-Methylenetetrahydrofolate + NADH + H+ (R07168, EC 1.5.1.54). Catalysed by methylenetetrahydrofolate reductase (NADH): CIY_03310.
- 2-Oxo-3-hydroxy-4-phosphobutanoate <=> O-Phospho-4-hydroxy-L-threonine. O-Phospho-4-hydroxy-L-threonine + 2-Oxoglutarate <=> 2-Oxo-3-hydroxy-4-phosphobutanoate + L-Glutamate (R05085, EC 2.6.1.52). Catalysed by phosphoserine aminotransferase: CIY_33230.
- Thiamin monophosphate <=> Thiamine. Thiamin monophosphate + H2O <=> Thiamine + Orthophosphate (R02135, EC 3.1.3.100). Catalysed by ribosome biogenesis GTPase / thiamine phosphate phosphatase: CIY_08720.
- Thiamine <=> Thiamin diphosphate. ATP + Thiamine <=> AMP + Thiamin diphosphate (R00619, EC 2.7.6.2). Catalysed by thiamine pyrophosphokinase: CIY_08740.
- 2-trans,6-trans-Farnesal <=> Farnesoic acid. 2-trans,6-trans-Farnesal + NAD+ + H2O <=> Farnesoic acid + NADH + H+ (R08146, EC 1.2.1.3). Catalysed by aldehyde dehydrogenase (NAD+): CIY_22910.
- Dethiobiotin <=> Biotin. Dethiobiotin + Sulfur donor + 2 S-Adenosyl-L-methionine + 2 e- + 2 H+ <=> Biotin + 2 L-Methionine + 2 5'-Deoxyadenosine (R01078, EC 2.8.1.6). Catalysed by biotin synthase: CIY_24700, CIY_33360.
- Starch <=> Maltodextrin. Starch + n H2O <=> (n+1) Maltodextrin (R11261, EC 3.2.1.68). Catalysed by isoamylase: CIY_21400.
- L-Threonine <=> 2-Oxobutanoate. L-Threonine <=> 2-Oxobutanoate + Ammonia (R00996, EC 4.3.1.19). Catalysed by threonine dehydratase: CIY_20500.
- 7,8-Dihydroneopterin 3'-triphosphate <=> 6-Pyruvoyltetrahydropterin. 7,8-Dihydroneopterin 3'-triphosphate <=> 6-Pyruvoyltetrahydropterin + Triphosphate (R04286, EC 4.2.3.12). Catalysed by 6-pyruvoyltetrahydropterin/6-carboxytetrahydropterin synthase: CIY_23340.
- dUTP <=> dUMP. dUTP + H2O <=> dUMP + Diphosphate (R02100, EC 3.6.1.23). Catalysed by dUTP diphosphatase: CIY_20020.
- dUMP <=> dTMP. dUMP + 5,10-Methylenetetrahydrofolate <=> Dihydrofolate + dTMP (R02101, EC 2.1.1.45). Catalysed by thymidylate synthase: CIY_01290.
- Eriodictyol <=> 3-Hydroxyphloretin. Eriodictyol + NADH + H+ <=> 3-Hydroxyphloretin + NAD+ (R13072). Catalysed by flavanone/flavanol-cleaving reductase: CIY_22560.
- Naringenin <=> Phloretin. Naringenin + NADH + H+ <=> Phloretin + NAD+ (R13073). Catalysed by flavanone/flavanol-cleaving reductase: CIY_22560.
- Ammonia <=> L-Glutamine. ATP + L-Glutamate + Ammonia <=> ADP + Orthophosphate + L-Glutamine (R00253, EC 6.3.1.2). Catalysed by glutamine synthetase: CIY_02620, CIY_15190, CIY_15220.
- Sedoheptulose 7-phosphate <=> D-glycero-beta-D-manno-Heptose 7-phosphate (R05645, EC 5.3.1.28). Catalysed by D-sedoheptulose 7-phosphate isomerase: CIY_06030.
- D-glycero-beta-D-manno-Heptose 1,7-bisphosphate <=> D-glycero-beta-D-manno-Heptose 1-phosphate. D-glycero-beta-D-manno-Heptose 1,7-bisphosphate + H2O <=> D-glycero-beta-D-manno-Heptose 1-phosphate + Orthophosphate (R05647, EC 3.1.3.82). Catalysed by D-glycero-D-manno-heptose 1,7-bisphosphate phosphatase: CIY_06020.
- Propanoyl-CoA <=> Propenoyl-CoA. Electron-transferring flavoprotein + Propanoyl-CoA <=> Reduced electron-transferring flavoprotein + Propenoyl-CoA (R04432, EC 1.3.8.1). Catalysed by butyryl-CoA dehydrogenase: CIY_01180.
- Pantothenate <=> D-4'-Phosphopantothenate. ATP + Pantothenate <=> ADP + D-4'-Phosphopantothenate (R03018, EC 2.7.1.33). Catalysed by type III pantothenate kinase: CIY_28770.
- Dephospho-CoA <=> CoA. ATP + Dephospho-CoA <=> ADP + CoA (R00130, EC 2.7.1.24). Catalysed by dephospho-CoA kinase: CIY_33500.
